Amino sugar and nucleotide sugar metabolism - Streptomyces sp. CMC78
KEGG pathway stcm00520
Organism: Streptomyces sp. CMC78 (Prokaryotes > Bacteria > Actinomycetota > Streptomyces)
Genes are placed on KEGG's reference pathway by orthology. The organism may not use every step.
Only part of this genome's gene assignments is listed here.
Class: Metabolism > Glycan biosynthesis and metabolism

[UDP-MurNAc biosynthesis, Fru-6P => UDP-MurNAc (module M00995, complete in this genome)]
Step 1: D-Fructose 6-phosphate => D-Glucosamine 6-phosphate. L-Glutamine + D-Fructose 6-phosphate <=> L-Glutamate + D-Glucosamine 6-phosphate (R00768, EC 2.6.1.16). Catalysed by glutamine---fructose-6-phosphate transaminase (isomerizing): SCMC78_21030, glmS_1 (SCMC78_26230), glmS_2 (SCMC78_48970).
Step 2: D-Glucosamine 6-phosphate <=> alpha-D-Glucosamine 1-phosphate. Reaction R02060.
Step 3: alpha-D-Glucosamine 1-phosphate => N-Acetyl-alpha-D-glucosamine 1-phosphate. Acetyl-CoA + alpha-D-Glucosamine 1-phosphate <=> CoA + N-Acetyl-alpha-D-glucosamine 1-phosphate (R05332, EC 2.3.1.157). Catalysed by bifunctional UDP-N-acetylglucosamine pyrophosphorylase / glucosamine-1-phosphate N-acetyltransferase: glmU (SCMC78_45160).
Step 4: N-Acetyl-alpha-D-glucosamine 1-phosphate => UDP-N-acetyl-alpha-D-glucosamine. UTP + N-Acetyl-alpha-D-glucosamine 1-phosphate <=> Diphosphate + UDP-N-acetyl-alpha-D-glucosamine (R00416, EC 2.7.7.23). Catalysed by bifunctional UDP-N-acetylglucosamine pyrophosphorylase / glucosamine-1-phosphate N-acetyltransferase: glmU.
Step 5: UDP-N-acetyl-alpha-D-glucosamine => UDP-N-acetyl-3-(1-carboxyvinyl)-D-glucosamine. Reaction R00660.
Step 6: UDP-N-acetyl-3-(1-carboxyvinyl)-D-glucosamine => UDP-N-acetylmuramate. UDP-N-acetylmuramate + NAD+ <=> UDP-N-acetyl-3-(1-carboxyvinyl)-D-glucosamine + NADH + H+ (R03191, EC 1.3.1.98). Catalysed by UDP-N-acetylmuramate dehydrogenase: SCMC78_27050. Alternatively: UDP-N-acetylmuramate + NADP+ <=> UDP-N-acetyl-3-(1-carboxyvinyl)-D-glucosamine + NADPH + H+ (R03192, EC 1.3.1.98). Catalysed by UDP-N-acetylmuramate dehydrogenase: SCMC78_27050.

[UDP-Glc biosynthesis, Glc => UDP-Glc (module M00549, complete in this genome)]
Step 1: alpha-D-Glucose => alpha-D-Glucose 6-phosphate. ATP + alpha-D-Glucose <=> ADP + alpha-D-Glucose 6-phosphate (R01786, EC 2.7.1.2). Catalysed by glucokinase: SCMC78_10140, SCMC78_40740.
Step 2: alpha-D-Glucose 6-phosphate <=> D-Glucose 1-phosphate. D-Glucose 1-phosphate <=> alpha-D-Glucose 6-phosphate (R00959, EC 5.4.2.2). Catalysed by phosphoglucomutase: pgm (SCMC78_71600).
Step 3: D-Glucose 1-phosphate <=> UDP-glucose. UTP + D-Glucose 1-phosphate <=> Diphosphate + UDP-glucose (R00289, EC 2.7.7.9). Catalysed by UTP--glucose-1-phosphate uridylyltransferase: galU (SCMC78_43660).

[GDP-Man biosynthesis, Fru-6P => GDP-Man (module M01000, complete in this genome)]
Step 1: D-Fructose 6-phosphate <=> D-Mannose 6-phosphate. Reaction R00772.
Step 2: D-Mannose 6-phosphate <=> D-Mannose 1-phosphate (R01818, EC 5.4.2.8). Catalysed by mannose-1-phosphate guanylyltransferase / phosphomannomutase: SCMC78_65170.
Step 3: D-Mannose 1-phosphate <=> GDP-mannose. GTP + D-Mannose 1-phosphate <=> Diphosphate + GDP-mannose (R00885, EC 2.7.7.13). Catalysed by mannose-1-phosphate guanylyltransferase / phosphomannomutase: SCMC78_65170.

[Further reactions]
  alpha-D-Galactose => alpha-D-Galactose 1-phosphate. ATP + alpha-D-Galactose <=> ADP + alpha-D-Galactose 1-phosphate (R01092, EC 2.7.1.6). Catalysed by galactokinase: galK (SCMC78_45020).
  UDP-glucose <=> UDP-alpha-D-galactose (R00291, EC 5.1.3.2). Catalysed by UDP-glucose 4-epimerase: galE_1 (SCMC78_06760), SCMC78_41710, galE_2 (SCMC78_45010), galE_3 (SCMC78_51290).
  Chitin => N-Acetyl-D-glucosamine. Chitin + H2O <=> N-Acetyl-D-glucosamine + Chitin (R01206, EC 3.2.1.14). Catalysed by chitinase: SCMC78_19690, SCMC78_64540, SCMC78_64770.
  N-Acetyl-D-mannosamine 6-phosphate <=> N-Acetyl-D-glucosamine 6-phosphate. N-Acetyl-D-glucosamine 6-phosphate <=> N-Acetyl-D-mannosamine 6-phosphate (R02087, EC 5.1.3.9). Catalysed by N-acylglucosamine-6-phosphate 2-epimerase: SCMC78_68490.
  N-Acetyl-D-glucosamine 6-phosphate => D-Glucosamine 6-phosphate. N-Acetyl-D-glucosamine 6-phosphate + H2O <=> D-Glucosamine 6-phosphate + Acetate (R02059, EC 3.5.1.25). Catalysed by N-acetylglucosamine-6-phosphate deacetylase: nagA (SCMC78_40730).
  Chitosan => D-Glucosaminide. Chitosan + H2O <=> D-Glucosaminide + Chitosan (R02833, EC 3.2.1.132). Catalysed by chitosanase: csnA (SCMC78_10480).
  Chitin => Chitobiose. Chitin + H2O <=> Chitobiose + Chitin (R02334, EC 3.2.1.14). Catalysed by chitinase: SCMC78_19690, SCMC78_64540, SCMC78_64770.
  N-Acetylmuramic acid 6-phosphate <=> N-Acetyl-D-glucosamine 6-phosphate. (R)-Lactate + N-Acetyl-D-glucosamine 6-phosphate <=> N-Acetylmuramic acid 6-phosphate + H2O (R08555, EC 4.2.1.126). Catalysed by N-acetylmuramic acid 6-phosphate etherase: murQ (SCMC78_30710).
  alpha-D-Glucose 6-phosphate <=> beta-D-Fructose 6-phosphate (R02740, EC 5.3.1.9). Catalysed by glucose-6-phosphate isomerase: pgi (SCMC78_58450).
  alpha-D-Glucose 6-phosphate <=> D-Fructose 6-phosphate (R13199, EC 5.3.1.9). Catalysed by glucose-6-phosphate isomerase: pgi.
  D-Fructose => D-Fructose 6-phosphate. ATP + D-Fructose <=> ADP + D-Fructose 6-phosphate (R00760, EC 2.7.1.4). Catalysed by fructokinase: SCMC78_02340.

[Modules complete in this genome]
  UDP-Glc biosynthesis, Glc => UDP-Glc (M00549)
  UDP-Gal biosynthesis, Gal => UDP-Gal (M00554)
  UDP-GlcNAc biosynthesis, prokaryotes, Fru-6P => UDP-GlcNAc (M00909)
  UDP-MurNAc biosynthesis, Fru-6P => UDP-MurNAc (M00995)
  GDP-Man biosynthesis, Fru-6P => GDP-Man (M01000)
